filtered-Reactions.tbl (DriesClose/Validation-PaRMMoSaHN): 2-methyl-branched fatty acid beta-oxidation
Organism: an organism or community that the file does not name
39 reactions and 4 genes.

1. Succinyl-CoA:acetyl-CoA C-acyltransferase (rxn00598_c0), EC 2.3.1.9, 2.3.1.16
   CoA + 3-Oxoadipyl-CoA → Acetyl-CoA + Succinyl-CoA  (cytosol)
   Genes: BCPNCO_14705 or BCPNCO_19510

2. acetyl-CoA:propanoyl-CoA 2-C-acetyltransferase (rxn00676_c0), EC 2.3.1.9, 2.3.1.16
   Acetyl-CoA + Propionyl-CoA ⇌ CoA + 2-Methylacetoacetyl-CoA  (cytosol)
   Genes: BCPNCO_14705 or BCPNCO_19510

3. butanoyl-CoA:acetyl-CoA C-butanoyltransferase (rxn00874_c0), EC 2.3.1.9, 2.3.1.16
   Acetyl-CoA + Butyryl-CoA ⇌ CoA + 3-Oxohexanoyl-CoA  (cytosol)
   Genes: BCPNCO_14705 or BCPNCO_19510

4. (S)-Hydroxyhexanoyl-CoA:NAD+ oxidoreductase (rxn03249_c0), EC 1.1.1.35
   NAD + (S)-Hydroxyhexanoyl-CoA ⇌ H+ + NADH + 3-Oxohexanoyl-CoA  (cytosol)
   Genes: BCPNCO_13885

5. Octanoyl-CoA:acetyl-CoA C-acyltransferase (rxn02680_c0), EC 2.3.1.9, 2.3.1.16
   Acetyl-CoA + Octanoyl-CoA ⇌ CoA + 3-Oxodecanoyl-CoA  (cytosol)
   Genes: BCPNCO_14705 or BCPNCO_19510

6. (S)-Hydroxydecanoyl-CoA:NAD+ oxidoreductase (rxn03244_c0), EC 1.1.1.35
   NAD + (S)-Hydroxydecanoyl-CoA ⇌ H+ + NADH + 3-Oxodecanoyl-CoA  (cytosol)
   Genes: BCPNCO_13885

7. myristoyl-CoA:acetylCoA C-myristoyltransferase (rxn02804_c0), EC 2.3.1.9, 2.3.1.16
   Acetyl-CoA + Myristoyl-CoA ⇌ CoA + 3-Oxopalmitoyl-CoA  (cytosol)
   Genes: BCPNCO_14705 or BCPNCO_19510

8. (S)-3-Hydroxyhexadecanoyl-CoA:NAD+ oxidoreductase (rxn03239_c0), EC 1.1.1.35
   NAD + (S)-3-Hydroxyhexadecanoyl-CoA ⇌ H+ + NADH + 3-Oxopalmitoyl-CoA  (cytosol)
   Genes: BCPNCO_13885

9. Decanoyl-CoA:acetyl-CoA C-acyltransferase (rxn03243_c0), EC 2.3.1.9, 2.3.1.16
   Acetyl-CoA + Decanoyl-CoA ⇌ CoA + 3-Oxododecanoyl-CoA  (cytosol)
   Genes: BCPNCO_14705 or BCPNCO_19510

10. (S)-3-Hydroxydodecanoyl-CoA:NAD+ oxidoreductase (rxn03242_c0), EC 1.1.1.35
   NAD + (S)-3-Hydroxydodecanoyl-CoA ⇌ H+ + NADH + 3-Oxododecanoyl-CoA  (cytosol)
   Genes: BCPNCO_13885

11. Hexanoyl-CoA:acetyl-CoA C-acyltransferase (rxn03248_c0), EC 2.3.1.9, 2.3.1.16
   Acetyl-CoA + Hexanoyl-CoA ⇌ CoA + 3-Oxooctanoyl-CoA  (cytosol)
   Genes: BCPNCO_14705 or BCPNCO_19510

12. (S)-Hydroxyoctanoyl-CoA:NAD+ oxidoreductase (rxn03246_c0), EC 1.1.1.35
   NAD + (S)-Hydroxyoctanoyl-CoA ⇌ H+ + NADH + 3-Oxooctanoyl-CoA  (cytosol)
   Genes: BCPNCO_13885

13. rxn03796 (rxn03796_c0), EC 2.3.1.9, 2.3.1.16
   CoA + Benzoyl acetyl-CoA ⇌ H+ + Acetyl-CoA + Benzoyl-CoA  (cytosol)
   Genes: BCPNCO_14705 or BCPNCO_19510

14. Acyl-CoA:acetyl-CoA C-acyltransferase (rxn05831_c0), EC 2.3.1.9, 2.3.1.16
   Acetyl-CoA + Acyl-CoA ⇌ CoA + 3-Oxoacyl-CoA  (cytosol)
   Genes: BCPNCO_14705 or BCPNCO_19510

15. (3S)-3-Hydroxyacyl-CoA:NAD+ oxidoreductase (rxn06037_c0), EC 1.1.1.35
   NAD + (S)-3-Hydroxyacyl-CoA ⇌ H+ + NADH + 3-Oxoacyl-CoA  (cytosol)
   Genes: BCPNCO_13885

16. Lauroyl-CoA:acetyl-CoA C-acyltransferase (rxn06510_c0), EC 2.3.1.9, 2.3.1.16
   Acetyl-CoA + Lauroyl-CoA ⇌ CoA + 3-Oxotetradecanoyl-CoA  (cytosol)
   Genes: BCPNCO_14705 or BCPNCO_19510

17. (S)-3-Hydroxytetradecanoyl-CoA:NAD+ oxidoreductase (rxn06777_c0), EC 1.1.1.35
   H+ + NADH + 3-Oxotetradecanoyl-CoA → NAD + (S)-3-Hydroxytetradecanoyl-CoA  (cytosol)
   Genes: BCPNCO_13885

18. rxn07681 (rxn07681_c0), EC 2.3.1.9, 2.3.1.16
   Acetyl-CoA + OPC6-CoA ⇌ CoA + 3-Oxo-OPC8-CoA  (cytosol)
   Genes: BCPNCO_14705 or BCPNCO_19510

19. rxn07680 (rxn07680_c0), EC 1.1.1.35
   NAD + 3-Hydroxy-OPC8-CoA ⇌ H+ + NADH + 3-Oxo-OPC8-CoA  (cytosol)
   Genes: BCPNCO_13885

20. rxn07685 (rxn07685_c0), EC 2.3.1.9, 2.3.1.16
   Acetyl-CoA + OPC4-CoA ⇌ CoA + 3-Oxo-OPC6-CoA  (cytosol)
   Genes: BCPNCO_14705 or BCPNCO_19510

21. rxn07684 (rxn07684_c0), EC 1.1.1.35
   NAD + 3-Hydroxy-OPC6-CoA ⇌ H+ + NADH + 3-Oxo-OPC6-CoA  (cytosol)
   Genes: BCPNCO_13885

22. rxn07689 (rxn07689_c0), EC 2.3.1.9, 2.3.1.16
   Acetyl-CoA + (+)-7-Isojasmonic acid CoA ⇌ CoA + 3-Oxo-OPC4-CoA  (cytosol)
   Genes: BCPNCO_14705 or BCPNCO_19510

23. rxn07688 (rxn07688_c0), EC 1.1.1.35
   NAD + 3-Hydroxy-OPC4-CoA ⇌ H+ + NADH + 3-Oxo-OPC4-CoA  (cytosol)
   Genes: BCPNCO_13885

24. rxn07727 (rxn07727_c0), EC 2.3.1.9, 2.3.1.16
   Acetyl-CoA + (4Z,7Z,10Z,13Z,16Z,19Z)-Docosahexaenoyl-CoA ⇌ CoA + (6Z,9Z,12Z,15Z,18Z,21Z)-3-Oxotetracosahexa-6,9,12,15,18,21-enoyl-CoA  (cytosol)
   Genes: BCPNCO_14705 or BCPNCO_19510

25. rxn07743 (rxn07743_c0), EC 2.3.1.9, 2.3.1.16
   Acetyl-CoA + (4Z,7Z,10Z,13Z,16Z)-Docosapentaenoyl-CoA ⇌ CoA + (6Z,9Z,12Z,15Z,18Z)-3-Oxotetracosapenta-6,9,12,15,18-enoyl-CoA  (cytosol)
   Genes: BCPNCO_14705 or BCPNCO_19510

26. 7-methyl-3-oxo-6-octenoyl-CoA:acetyl-CoA C-acyltransferase (rxn07880_c0), EC 2.3.1.9, 2.3.1.16
   CoA + 7-Methyl-3-oxo-6-octenoyl-CoA ⇌ Acetyl-CoA + 5-Methylhex-4-enoyl-CoA  (cytosol)
   Genes: BCPNCO_14705 or BCPNCO_19510

27. 3-methylcrotonyl-CoA:acetyl-CoA C-acyltransferase (rxn07884_c0), EC 2.3.1.9, 2.3.1.16
   CoA + 5-Methyl-3-oxo-4-hexenoyl-CoA ⇌ H+ + Acetyl-CoA + Dimethylacryloyl-CoA  (cytosol)
   Genes: BCPNCO_14705 or BCPNCO_19510

28. (S)-3-Hydroxybutanoyl-CoA:NAD+ oxidoreductase (rxn01451_c0), EC 1.1.1.35
   NAD + (S)-3-Hydroxybutyryl-CoA ⇌ H+ + NADH + Acetoacetyl-CoA  (cytosol)
   Genes: BCPNCO_13885

29. 2-methyl-branched-chain-acyl-CoA:NAD+ 2-oxidoreductase (rxn02267_c0), EC 1.3.8.5, 1.3.1.52
   H+ + NADH + Tiglyl-CoA → NAD + 2-Methylbutyryl-CoA  (cytosol)
   Genes: BCPNCO_13900

30. 3alpha,7alpha,24-trihydroxy-5beta-cholestanoyl-CoA:NAD+ oxidoreductase (rxn03287_c0), EC 1.1.1.35
   NAD + 3alpha,7alpha,24-Trihydroxy-5beta-cholestanoyl-CoA ⇌ H+ + NADH + 3alpha,7alpha-Dihydroxy-5beta-24-oxocholestanoyl-CoA  (cytosol)
   Genes: BCPNCO_13885

31. acetyl-CoA C-acyltransferase, putative / 3-ketoacyl-CoA thiolase, putative (rxn03288_c0), EC 2.3.1.9, 2.3.1.16
   CoA + 3alpha,7alpha-Dihydroxy-5beta-24-oxocholestanoyl-CoA → Propionyl-CoA + Chenodeoxyglycocholoyl-CoA  (cytosol)
   Genes: BCPNCO_14705 or BCPNCO_19510

32. 3alpha,7alpha,12alpha,24-tetrahydroxy-5beta-cholestanoyl-CoA:NAD+ oxidoreductase (rxn03289_c0), EC 1.1.1.35
   NAD + 3alpha,7alpha,12alpha,24-Tetrahydroxy-5beta-cholestanoyl-CoA ⇌ H+ + NADH + 3alpha,7alpha,12alpha-Trihydroxy-5beta-24-oxocholestanoyl-CoA  (cytosol)
   Genes: BCPNCO_13885

33. 3alpha,7alpha,12alpha,24-tetrahydroxy-5beta-cholestanoyl-CoA:NAD+ oxidoreductase (rxn15495_c0), EC 1.1.1.35
   NAD + (24R,25R)-3alpha,7alpha,12alpha,24-Tetrahydroxy-5beta-cholestan-26- oyl-CoA ⇌ H+ + NADH + 3alpha,7alpha,12alpha-Trihydroxy-5beta-24-oxocholestanoyl-CoA  (cytosol)
   Genes: BCPNCO_13885

34. (3S)-3-Hydroxyacyl-CoA:NAD+ oxidoreductase (rxn03860_c0), EC 1.1.1.35
   NAD + (Hydroxymethylphenyl)succinyl-CoA ⇌ H+ + NADH + Benzoylsuccinyl-CoA  (cytosol)
   Genes: BCPNCO_13885

35. (S)-3-hydroxyacyl-CoA:NAD+ oxidoreductase (rxn04750_c0), EC 1.1.1.35
   H+ + NADH + 3-Oxoadipyl-CoA → NAD + (3S)-3-Hydroxyadipyl-CoA  (cytosol)
   Genes: BCPNCO_13885

36. 3-hydroxy-5-methylhex-4-enoyl-CoA:NAD+ oxidoreductase (rxn07883_c0), EC 1.1.1.35
   NAD + 3-Hydroxy-5-methylhex-4-enoyl-CoA ⇌ H+ + NADH + 5-Methyl-3-oxo-4-hexenoyl-CoA  (cytosol)
   Genes: BCPNCO_13885

37. 3-hydroxyacyl-CoA dehydrogenase (3-oxooctadecanoyl-CoA) (rxn08700_c0), EC 1.1.1.35
   NAD + (S)-3-Hydroxyoctadecanoyl-CoA → H+ + NADH + 3-Oxostearoyl-CoA  (cytosol)
   Genes: BCPNCO_13885

38. 3-ketoacyl-CoA thiolase (rxn08767_c0), EC 2.3.1.9, 2.3.1.16
   CoA + 3-Oxostearoyl-CoA → H+ + Acetyl-CoA + Palmitoyl-CoA  (cytosol)
   Genes: BCPNCO_14705 or BCPNCO_19510

39. 3-Hydroxy-2-methylpropanoate:NAD+ oxidoreductase (rxn15510_c0), EC 1.1.1.35
   NAD + (2R)-3-hydroxy-2-methylpropanoate ⇌ H+ + NADH + (2S)-2-methyl-3-oxopropanoate  (cytosol)
   Genes: BCPNCO_13885

Genes: BCPNCO_14705, BCPNCO_19510, BCPNCO_13885, BCPNCO_13900